Organism: Homo sapiens
Category: Metabolite Pathway / Metabolic

Description
A triglyceride (TG, triacylglycerol, TAG, or triacylglyceride) is an ester derived from glycerol and three fatty acids. Triglycerides are the main constituents of body fat in humans and other animals, as well as vegetable fat. They are also present in the blood to enable the bidirectional transference of adipose fat and blood glucose from the liver, and are a major component of human skin oils. (Wikipedia) De novo biosynthesis of triglycerides is also known as the phosphatidic acid pathway, and it is mainly associated with the liver and adipose tissue. All membrane-localized enzymes are coloured dark green in the image. First, dihydroxyacetone phosphate (or glycerone phosphate) from glycolysis is used by the cytosolic enzyme glycerol-3-phosphate dehydrogenase [NAD(+)] to synthesize sn-glycerol 3-phosphate. Second, the mitochondrial outer membrane enzyme glycerol-3-phosphate acyltransferase esterifies an acyl-group to the sn-1 position of sn-glycerol 3-phosphate to form 1-acyl-sn-glycerol 3-phosphate (lysophosphatidic acid or LPA). The next three steps are localized to the endoplasmic reticulum membrane. The enzyme 1-acyl-sn-glycerol-3-phosphate acyltransferase converts LPA into phosphatidic acid (1,2-diacyl-sn-glycerol 3-phosphate) by esterifying an acyl-group to the sn-2 position of the glycerol backbone. Next, magnesium-dependent phosphatidate phosphatase catalyzes the conversion of phosphatidic acid into diacylglycerol. Last, the enzyme diacylglycerol O-acyltransferase synthesizes triacylglycerol from diacylglycerol and a fatty acyl-CoA.

Steps
1. NADH + Dihydroxyacetone phosphate + Hydrogen Ion => NAD + Glycerol 3-phosphate; enzyme: Glycerol-3-phosphate dehydrogenase [NAD(+)], cytoplasmic (GPD1)
2. Isotetracosanoyl-CoA + Glycerol 3-phosphate => Coenzyme A + LPA(i-24:0/0:0); enzyme: Glycerol-3-phosphate acyltransferase 1, mitochondrial (GPAM)
3. Lauroyl-CoA + LPA(i-24:0/0:0) => Coenzyme A + PA(i-24:0/12:0); enzyme: 1-acyl-sn-glycerol-3-phosphate acyltransferase alpha (AGPAT1)
4. Water + PA(i-24:0/12:0) => DG(i-24:0/12:0/0:0) + Phosphate; enzyme: Phosphatidate phosphatase LPIN1 (LPIN1)
5. Isopentadecanoyl-CoA + DG(i-24:0/12:0/0:0) => Coenzyme A + TG(i-24:0/12:0/i-15:0); enzyme: Diacylglycerol O-acyltransferase 1 (DGAT1)

Linked pathways
Glycolysis via Dihydroxyacetone phosphate

Proteins
Glycerol-3-phosphate acyltransferase 1, mitochondrial (GPAM, Q9HCL2); Glycerol-3-phosphate dehydrogenase [NAD(+)], cytoplasmic (GPD1, P21695); 1-acyl-sn-glycerol-3-phosphate acyltransferase alpha (AGPAT1, Q99943); Diacylglycerol O-acyltransferase 1 (DGAT1, O75907); Phosphatidate phosphatase LPIN1 (LPIN1, Q14693)

Metabolites
Coenzyme A; DG(i-24:0/12:0/0:0); Dihydroxyacetone phosphate; Glycerol 3-phosphate; Hydrogen Ion; Isopentadecanoyl-CoA; Isotetracosanoyl-CoA; LPA(i-24:0/0:0); Lauroyl-CoA; NAD; NADH; PA(i-24:0/12:0); Phosphate; TG(i-24:0/12:0/i-15:0); Water

References
PMID 18238778, PMID 21873652, PMID 16214399, PMID 8944226, PMID 24549054, PMID 7772607, PMID 14702039, PMID 17974005

Pathway: De Novo Triacylglycerol Biosynthesis TG(i-24:0/12:0/i-15:0) (SMP0042500, PW043404)